One subsystem of Model Exported from COBRA Toolbox (emilpaulitz/PCM), a genome-scale metabolic model of an organism or community that the file does not name: 13 reactions and 2 genes.

- H2O, water + NAD+ + 0.00900115 prot_Q94A82 -> Adenosine 5-monophosphate + 2 H+, proton + Nicotinamide D-ribonucleotide in the chloroplast. NAD+ phosphohydrolase (EC 3.6.1.22, 3.6.1.9), encoded by At5g20070. Rhea 11800, 11801; KEGG R00103; MetaNetX MNXR145755. Imported from aragem model, gpr from Uniprot
- Adenosine 5-triphosphate + H+, proton + Nicotinamide D-ribonucleotide + 0.447453 prot_standard -> Diphosphate, Pyrophosphate + NAD+ in the chloroplast. ATP:nicotinamide-nucleotide adenylyltransferase (EC 2.7.7.1, 2.7.7.18), no gene assigned. Rhea 21360, 21361; KEGG R00137; MetaNetX MNXR95841. Evidence and GPR from Uniprot or BRENDA
- H2O, water + H+, proton + Nicotinamide + 0.447453 prot_standard -> Nicotinate + Ammonia in the chloroplast. nicotinamide amidohydrolase (EC 3.5.1.19), no gene assigned. Rhea 14545, 14546; KEGG R01268; MetaNetX MNXR101977. Evidence and GPR from Uniprot or BRENDA
- H2O, water + Adenosine 5-triphosphate + Nicotinate + 5-Phosphoribosyl 1-pyrophosphate + 0.447453 prot_standard -> Adenosine 5-diphosphate + Orthophosphate + Diphosphate, Pyrophosphate + H+, proton + Nicotinic acid ribonucleotide in the chloroplast. 5-phospho-alpha-D-ribose 1-diphosphate:nicotinate ligase (ADP, diphosphate-forming) (EC 6.3.4.21), no gene assigned. Rhea 36163, 36164; KEGG R01724; MetaNetX MNXR188489. Evidence and GPR from Uniprot or BRENDA
- Adenosine 5-triphosphate + H+, proton + Nicotinic acid ribonucleotide + 0.447453 prot_standard -> Diphosphate, Pyrophosphate + Deamino-NAD+ in the chloroplast. ATP:nicotinamide-nucleotide adenylyltransferase (EC 2.7.7.1, 2.7.7.18), no gene assigned. Rhea 22860, 22861; KEGG R03005; MetaNetX MNXR188513. Evidence and GPR from Uniprot or BRENDA
- Adenosine 5-triphosphate + Deamino-NAD+ + Ammonia + 0.447453 prot_standard -> Adenosine 5-monophosphate + Diphosphate, Pyrophosphate + H+, proton + NAD+ in the chloroplast. deamido-NAD+:ammonia ligase (AMP-forming) (EC 6.3.1.5, 6.3.5.1), no gene assigned. Rhea 21188, 21189; KEGG R00189; MetaNetX MNXR188487. Evidence and GPR from Uniprot or BRENDA
- H2O, water + Adenosine 5-triphosphate + Glutamine + Deamino-NAD+ + 0.447453 prot_standard -> Adenosine 5-monophosphate + Diphosphate, Pyrophosphate + Glutamate + H+, proton + NAD+ in the chloroplast. deamido-NAD+:L-glutamine amido-ligase (AMP-forming) (EC 6.3.5.1), no gene assigned. Rhea 24384, 24385; KEGG R00257; MetaNetX MNXR190938. Evidence and GPR from Uniprot or BRENDA
- H2O, water + Deamino-NAD+ + 0.00900115 prot_Q94A82 -> Adenosine 5-monophosphate + 2 H+, proton + Nicotinic acid ribonucleotide in the chloroplast. deamino-NAD+ nucleotidohydrolase (EC 3.6.1.22, 3.6.1.9), encoded by At5g20070. KEGG R03004; MetaNetX MNXR190936. Imported from aragem model, gpr from Uniprot
- NADPH + NAD+ + 0.447453 prot_standard -> NADH + NADP+ in the chloroplast. NADPH:NAD+ oxidoreductase (EC 1.6.1.1, 1.6.1.2, 1.6.1.3), no gene assigned. Rhea 11692, 11693; KEGG R00112; MetaNetX MNXR101898.
- NADH + NADP+ + 0.447453 prot_standard -> NADPH + NAD+ in the chloroplast. NADPH:NAD+ oxidoreductase (reversible) (EC 1.6.1.1, 1.6.1.2, 1.6.1.3), no gene assigned. Rhea 11692, 11693; KEGG R00112; MetaNetX MNXR101898.
- H2O, water + NADP+ + 0.447453 prot_standard -> Orthophosphate + NAD+ in the chloroplast. NADP+ 2'-phosphohydrolase (EC 3.1.3.108), no gene assigned. Rhea 28050, 28051; KEGG R00118; MetaNetX MNXR101798. Evidence and GPR from Uniprot or BRENDA
- O2, oxygen + Aspartate + 1.56284 prot_G01391 -> Hydrogen peroxide + iminoaspartate in the chloroplast. L-aspartate:oxygen oxidoreductase (EC 1.4.3.16), encoded by ATZin9_5G22570. Rhea 25876, 25877; KEGG R00481; MetaNetX MNXR198894.
- H2O, water + Succinate semialdehyde + NAD+ + 0.447453 prot_standard -> NADH + Succinate + H+, proton in the chloroplast. succinate-semialdehyde:NAD+ oxidoreductase (EC 1.2.1.16, 1.2.1.24), no gene assigned. Rhea 13217, 13218; KEGG R00713; MetaNetX MNXR104540. Evidence and GPR from Uniprot or BRENDA

Subsystem: Nicotinate and nicotinamide metabolism